SRR9219891.asm1 (Gibbons-Lab/2021_microbiome_course_data): Nucleotides
Organism: an organism or community that the file does not name
7 reactions and 7 genes.
The model file names no subsystems; reactions are grouped by the subsystem or pathway that their identifiers have in BiGG, VMH, KEGG or MetaCyc, so a group may be only a fragment of its pathway.

1. Adenylate kinase (d form) (ADKd)
   DAMP + DATP <-> 2 DADP  (cytosol)
   Genes: k141_22_30
   MetaNetX MNXR95454

2. 3'-Phospho-5'-adenylyl sulfate 3'-phosphohydrolase (BPNT2), EC 3.1.3.7
   H2O + 3'-Phosphoadenylyl sulfate -> Adenosine 5'-phosphosulfate + Phosphate  (cytosol)
   Genes: k141_86_33
   KEGG R00508; MetaNetX MNXR96322

3. Adenylate kinase (CPK1)
   CMP + CTP <-> 2 CDP  (cytosol)
   Genes: k141_22_30
   MetaNetX MNXR96876

4. Adenylate kinase (CYTK2_1)
   CTP + DCMP <-> CDP + DCDP  (cytosol)
   Genes: k141_22_30
   MetaNetX MNXR97054

5. Nucleoside-diphosphatase (dUDP) (NDP8), EC 3.6.1.23
   DUDP + H2O -> DUMP + H+ + Phosphate  (cytosol)
   Genes: k141_95_101
   MetaNetX MNXR101932

6. Nucleoside-diphosphate kinase (ATP dIDP) (NDPK10), EC 2.7.4.6
   ATP + DIDP; 2'-deoxyinosine-5'-diphosphate(3-) <-> ADP + DITP(4-)  (cytosol)
   Genes: k141_60_252
   Rhea 30939, 30940; KEGG R03530; MetaNetX MNXR101934

7. Sulfate adenylyltransferase (SADT), EC 2.7.7.4
   ATP + H+ + Sulfate -> Adenosine 5'-phosphosulfate + Diphosphate  (cytosol)
   Genes: k141_70_118 or (k141_70_119 and k141_70_120)
   Rhea 18133, 18134; KEGG R00529; MetaNetX MNXR104240